AGORA2 Staphylococcus aureus M1224: CoA synthesis
Organism: Staphylococcus aureus M1224
11 reactions and 10 genes.

reaction | equation | compartment | EC | gene rule | PMID
ACPS1: acyl-carrier protein synthase | apoprotein + Coenzyme A -> acyl carrier protein + proton + adenosine 3,5-bismonophosphate(4-) | cytosol | 2.7.8.7 | WWC_RS14105 | -
MOHMT: 3-methyl-2-oxobutanoate hydroxymethyltransferase | 3-methyl-2-oxobutanoate + Water + 5,10-Methylenetetrahydrofolate -> 2-Dehydropantoate + 5,6,7,8-Tetrahydrofolate | cytosol | 2.1.2.11 | 1169269.3.2501.peg | -
DPR: 2-dehydropantoate 2-reductase | 2-Dehydropantoate + proton + Nicotinamide adenine dinucleotide phosphate - reduced -> Nicotinamide adenine dinucleotide phosphate + (R)-Pantoate | cytosol | 1.1.1.169 | 1169269.3.2346.peg or 1169269.3.2502.peg | -
PANTS: pantothenate synthase | beta-alanine + ATP + (R)-Pantoate -> AMP + proton + (R)-Pantothenate + Diphosphate | cytosol | 6.3.2.1 | 1169269.3.2500.peg | -
PNTK: Pantothenate Kinase | ATP + (R)-Pantothenate -> D-4-Phosphopantothenate + ADP + proton | cytosol | 2.7.1.33 | 1169269.3.2017_8.peg | -
PPNCL3: Phosphopantothenate-Cysteine Ligase | D-4-Phosphopantothenate + ATP + L-cysteine -> N-((R)-4-Phosphopantothenoyl)-L-cysteine + AMP + proton + Diphosphate | cytosol | 6.3.2.-, 6.3.2.5 | WWC_RS09720 | -
PPCDC: Phosphopantothenoylcysteine Decarboxylase | N-((R)-4-Phosphopantothenoyl)-L-cysteine + proton -> Carbon dioxide + Pantetheine 4-phosphate | cytosol | 4.1.1.36 | 1169269.3.1098.peg | -
PTPAT: Phosphopantetheine Adenylyltransferase (Ec 2.7.7.3) | ATP + proton + Pantetheine 4-phosphate -> Dephospho-CoA + Diphosphate | cytosol | - | 1169269.3.985_15.peg | -
DPCOAK: Dephospho Coenzyme A Kinase | ATP + Dephospho-CoA -> ADP + Coenzyme A + proton | cytosol | 2.7.1.24 | 1169269.3.1580_12.peg | -
r0578: ATP:Pantothenate 4-Phosphotransferase | ATP + pantetheine <-> ADP + proton + Pantetheine 4-phosphate | cytosol | 2.7.1.33 | 1169269.3.2017_8.peg | -
r0671: (R)-4-Phosphopantothenate:L-Cysteine Ligase Ec:6.3.2.5 | D-4-Phosphopantothenate + CTP + L-cysteine -> N-((R)-4-Phosphopantothenoyl)-L-cysteine + CMP + proton + Diphosphate | cytosol | 6.3.2.5 | 1169269.3.1098.peg | -

Genes: WWC_RS14105, 1169269.3.1580_12.peg, 1169269.3.2346.peg, 1169269.3.2502.peg, 1169269.3.2501.peg, 1169269.3.2500.peg, 1169269.3.2017_8.peg, 1169269.3.1098.peg, WWC_RS09720, 1169269.3.985_15.peg